AGORA2 Escherichia coli KTE97: genome-scale metabolic model of Escherichia coli KTE97 (version 2.01)
AGORA2 reconstructs the metabolism of human-associated microbes: drafts from KBase/ModelSEED refined with the DEMETER pipeline (Heinken et al. 2023, PMID 36658342).

The model has 3559 reactions, 3101 metabolites and 1423 genes. Metabolites by compartment: cytosol 1999, extracellular space 551, periplasm 551.

Subsystems (reactions, genes):
- Transport, periplasmatic: 1137, 0
- Exchange/demand reaction: 571, 112
- Glycerophospholipid metabolism: 204, 73
- Drug metabolism: 182, 4
- Fatty acid synthesis: 133, 15
- Nucleotide interconversion: 85, 75
- Arginine and proline metabolism: 45, 73
- Cell wall biosynthesis: 39, 36
- Reactions with no subsystem: 39, 18
- Glycolysis/gluconeogenesis: 38, 69
- Xenobiotics metabolism: 36, 43
- Pyruvate metabolism: 34, 80
- Valine, leucine, and isoleucine metabolism: 31, 39
- Pentose phosphate pathway: 31, 48
- Lipopolysaccharide biosynthesis: 31, 33
- Pentose and glucuronate interconversions: 30, 58
- Methionine and cysteine metabolism: 30, 45
- Folate metabolism: 29, 32
- Fructose and mannose metabolism: 29, 61
- Ubiquinone and other terpenoid-quinone biosynthesis: 28, 17
- Citric acid cycle: 26, 46
- Starch and sucrose metabolism: 26, 28
- Flavonoid, isoflavonoid, and polyphenol metabolism: 23, 21
- Glycine, serine, alanine, and threonine metabolism: 23, 43
- Pyrimidine synthesis: 23, 22
- Fatty acid oxidation: 22, 25
- Lysine metabolism: 21, 24
- Glyoxylate and dicarboxylate metabolism: 20, 40
- Vitamin B12 metabolism: 20, 13
- NAD metabolism: 20, 31
- Terpenoid backbone biosynthesis: 20, 17
- Phenylalanine metabolism: 20, 27
- Biotin metabolism: 19, 12
- Tryptophan metabolism: 18, 28
- Aminosugar metabolism: 18, 33
- Peptide metabolism: 18, 10
- Purine catabolism: 17, 28
- Pyrimidine catabolism: 16, 22
- Propanoate metabolism: 16, 31
- Miscellaneous: 16, 28
- Histidine metabolism: 16, 18
- Vitamin B6 metabolism: 15, 22
- Thiamine metabolism: 15, 22
- Vitamin B2 metabolism: 15, 22
- Galactose metabolism: 15, 26
- Sulfur metabolism: 14, 22
- CoA synthesis: 13, 11
- Purine synthesis: 13, 14
- Sphingolipid metabolism: 13, 8
- Glutathione metabolism: 12, 24
- Glutamate metabolism: 12, 21
- Alanine and aspartate metabolism: 12, 18
- Butanoate metabolism: 11, 13
- Inositol phosphate metabolism: 11, 10
- Tyrosine metabolism: 9, 21
- Heme synthesis: 9, 11
- Ascorbate and aldarate metabolism: 8, 11
- Beta-alanine metabolism: 8, 18
- Urea cycle: 8, 18
- N-glycan degradation: 8, 9
- Bile acid metabolism: 6, 2
- Nucleotide sugar metabolism: 6, 13
- Others: 6, 8
- Methane metabolism: 5, 6
- Plant polysaccharide degradation: 5, 4
- Cholesterol metabolism: 5, 5
- O-glycan degradation: 5, 3
- Unassigned: 5, 8
- Aminobenzoate degradation: 4, 5
- Nucleotide salvage pathway: 4, 6
- Phenylpropanoid biosynthesis: 4, 2
- Squalene and cholesterol synthesis: 4, 7
- Primary amine metabolism: 4, 6
- Geraniol degradation: 4, 9
- Nitrogen metabolism: 4, 4
- Vitamin A metabolism: 4, 14
- Zeatin biosynthesis: 3, 4
- Fluorobenzoate degradation: 3, 1
- Benzoate degradation: 3, 2
- Steroid metabolism: 3, 5
- Tetrahydrobiopterin metabolism: 3, 2
- Fatty acid biosynthesis: 3, 2
- Taurine and hypotaurine metabolism: 3, 7
- ROS detoxification: 3, 9
- Toluene degradation: 2, 3
- Atrazine degradation: 2, 2
- Oxidative phosphorylation: 2, 3
- Biosynthesis of siderophore group nonribosomal peptides: 2, 5
- Diterpenoid biosynthesis: 2, 1
- tRNA Charging: 2, 3
- Bile acid synthesis: 2, 12
- Histone phosphorylation: 2, 5
- Limonene and pinene degradation: 2, 3
- Naphthalene degradation: 2, 5
- CoA catabolism: 2, 3
- Isoquinoline alkaloid biosynthesis: 2, 2
- Selenoamino acid metabolism: 2, 6
- Carbon fixation pathways in prokaryotes: 1, 5
- Glycine, serine and threonine metabolism: 1, 1
- Ether lipid metabolism: 1, 1
- Transport, extracellular: 1, 0
- C5-branched dibasic acid metabolism: 1, 2
- Nicotine degradation: 1, 1
- Heparan sulfate degradation: 1, 1
- Glycosphingolipid metabolism: 1, 2
- Arachidonic acid metabolism: 1, 2
- D-Arginine and D-ornithine metabolism: 1, 2
- Cyanoamino acid metabolism: 1, 2
- Lipoate metabolism: 1, 2
- Carbon fixation in photosynthetic organisms: 1, 1